. (ModelSEED/MicrobiomeNotebooks): Nitrogen metabolism
Organism: Phocaeicola vulgatus ATCC 8482
3 reactions and 2 genes.
The model file names no subsystems; reactions are grouped by the subsystem or pathway that their identifiers have in BiGG, VMH, KEGG or MetaCyc, so a group may be only a fragment of its pathway.

1. carbonate hydro-lyase (carbon-dioxide-forming) (rxn00102_c0), EC 4.2.1.1
   H+ + H2CO3 <-> H2O + CO2  (cytosol)
   Genes: FDDJJK_01795

2. ammonia:NAD+ oxidoreductase (rxn00109_c0), EC 1.7.1.10, 1.7.99.1
   H2O + NAD + NH3 <-> NADH + 2 H+ + Hydroxylamine  (cytosol)
   Genes: FDDJJK_15385

3. carbamate hydro-lyase (rxn05064_c0), EC 3.5.1.110, 4.2.1.104
   2 H+ + Carbamate -> CO2 + NH3  (cytosol)